One subsystem of Luo2022 - iLJ1162-genome-scale metabolic network Shewanella oneidensis MR-1 (matthew169169/aivc), a genome-scale metabolic model of Shewanella oneidensis MR-1: 18 reactions and 14 genes.
The model file names no subsystems; reactions are grouped by the subsystem or pathway that their identifiers have in BiGG, VMH, KEGG or MetaCyc, so a group may be only a fragment of its pathway.

- NAD + CoA + Acetaldehyde → NADH + Acetyl-CoA + H+ in the cytosol. acetaldehyde:NAD+ oxidoreductase (CoA-acetylating) (EC 1.2.1.10), encoded by G_SO_2136 [SO_2136].
- H2O + H+ + 2-Phenylacetamide → NH3 + PACT in the cytosol. 2-phenylacetamide amidohydrolase (EC 3.5.1.4), encoded by G_SO_4092 [SO_4092].
- ATP + CoA + PACT → PPi + AMP + 2 H+ + Phenylacetyl-CoA in the cytosol. Phenylacetate:CoA ligase (EC 6.2.1.30), no gene assigned.
- H2O + Oxopent-4-enoate → 4-Hydroxy-2-oxovalerate in the cytosol. 2-oxopent-4-enoate hydratase (EC 4.2.1.80), encoded by G_SO_4042 [SO_4042].
- H2O + Oxopent-4-enoate → 4-Hydroxy-2-oxovalerate in the cytosol. 2-oxopent-4-enoate hydratase (EC 4.2.1.80), encoded by G_SO_1585 [SO_1585].
- NADH + H+ + 3-Oxoadipyl-CoA → NAD + (3S)-3-Hydroxyadipyl-CoA in the cytosol. (S)-3-hydroxyacyl-CoA:NAD+ oxidoreductase (EC 1.1.1.35), encoded by G_SO_1680 [SO_1680] and G_SO_3088 [SO_3088].
- NADH + H+ + 3-Oxoadipyl-CoA → NAD + (3S)-3-Hydroxyadipyl-CoA in the cytosol. (S)-3-hydroxyacyl-CoA:NAD+ oxidoreductase (EC 1.1.1.35), encoded by G_SO_0021 [SO_0021].
- NADH + H+ + 3-Oxoadipyl-CoA → NAD + (3S)-3-Hydroxyadipyl-CoA in the cytosol. (S)-3-hydroxyacyl-CoA:NAD+ oxidoreductase (EC 1.1.1.35), encoded by G_SO_0021 [SO_0021].
- NADH + H+ + 3-Oxoadipyl-CoA → NAD + (3S)-3-Hydroxyadipyl-CoA in the cytosol. (S)-3-hydroxyacyl-CoA:NAD+ oxidoreductase (EC 1.1.1.35), encoded by G_SO_3088 [SO_3088].
- 2-Oxoglutarate + L-Phenylalanine → L-Glutamate + Phenylpyruvate in the cytosol. L-Phenylalanine:2-oxoglutarate aminotransferase (EC 2.6.1.9), encoded by G_SO_2350 [SO_2350].
- L-Glutamate + Phenylpyruvate → 2-Oxoglutarate + L-Phenylalanine in the cytosol. L_Phenylalanine_2_oxoglutarate_aminotransferase_c0 (reversible) (EC 2.6.1.9), encoded by G_SO_2350 [SO_2350].
- 2-Oxoglutarate + L-Phenylalanine → L-Glutamate + Phenylpyruvate in the cytosol. L-Phenylalanine:2-oxoglutarate aminotransferase (EC 2.6.1.9), encoded by G_SO_2072 [SO_2072].
- L-Glutamate + Phenylpyruvate → 2-Oxoglutarate + L-Phenylalanine in the cytosol. L_Phenylalanine_2_oxoglutarate_aminotransferase_c0 (reversible) (EC 2.6.1.9), encoded by G_SO_2072 [SO_2072].
- L-Phenylalanine → NH3 + (E)-Cinnamate in the cytosol. L phenylalanine ammonia lyase trans cinnamate forming (EC 4.3.1.24, 4.3.1.25, 4.3.1.5), encoded by G_SO_0098 [SO_0098].
- L-Phenylalanine → NH3 + (E)-Cinnamate in the cytosol. L phenylalanine ammonia lyase trans cinnamate forming (EC 4.3.1.24, 4.3.1.25, 4.3.1.5), encoded by G_SO_3057 [SO_3057].
- L-Phenylalanine + H+ → CO2 + Phenethylamine in the cytosol. L phenylalanine carboxy lyase phenylethylamine forming (EC 4.1.1.53), encoded by G_SO_0274 [SO_0274].
- O2 + L-Phenylalanine + Tetrahydrobiopterin → H2O + L-Tyrosine + Dihydrobiopterin in the cytosol. L Phenylalanine tetrahydrobiopterin oxygen oxidoreductase 4 hydroxylating (EC 1.14.16.4), encoded by G_SO_1666 [SO_1666].
- O2 + Phenylpyruvate → CO2 + 2-Hydroxyphenylacetate in the cytosol. Phenylpyruvate:oxygen oxidoreductase (hydroxylating,decarboxylating) (EC 1.13.11.27), encoded by G_SO_1962 [SO_1962].

Subsystem: Phenylalanine metabolism